One subsystem of Lactobacillus plantarum strain RI-165 (Tjmoutinho/Lactobacillus), a genome-scale metabolic model of Lactiplantibacillus plantarum: 3 reactions and 5 genes.
The model file names no subsystems; reactions are grouped by the subsystem or pathway that their identifiers have in BiGG, VMH, KEGG or MetaCyc, so a group may be only a fragment of its pathway.

1. 4-hydroxy-5-phenyltetrahydro-1,3-oxazin-2-one:NAD+ oxidoreductase, EC 1.1.1.1
   NAD + 4-Hydroxy-5-phenyltetrahydro-1,3-oxazin-2-one ⇌ NADH + H+ + 5-Phenyl-1,3-oxazinane-2,4-dione  (cytosol)
   Genes: 1590_._357_._peg_._1722 or 1590_._357_._peg_._1862 or 1590_._357_._peg_._2608 or 1590_._357_._peg_._664 or 1590_._357_._peg_._837

2. alcophosphamide:NAD+ oxidoreductase, EC 1.1.1.1
   NADH + H+ + Aldophosphamide ⇌ NAD + Alcophosphamide  (cytosol)
   Genes: 1590_._357_._peg_._1722 or 1590_._357_._peg_._1862 or 1590_._357_._peg_._2608 or 1590_._357_._peg_._664 or 1590_._357_._peg_._837

3. 2-phenyl-1,3-propanediol monocarbamate:NAD+ oxidoreductase, EC 1.1.1.1
   NAD + 2-Phenyl-1,3-propanediol monocarbamate ⇌ NADH + H+ + 3-Carbamoyl-2-phenylpropionaldehyde  (cytosol)
   Genes: 1590_._357_._peg_._1722 or 1590_._357_._peg_._1862 or 1590_._357_._peg_._2608 or 1590_._357_._peg_._664 or 1590_._357_._peg_._837

Subsystem: Drug metabolism - cytochrome P450